One subsystem of AGORA2 Clostridium clostridioforme 90A8, a genome-scale metabolic model of Clostridium clostridioforme 90A8, version 2.01: 10 reactions and 27 genes.

1. D-alanine transaminase, EC 2.6.1.21
   2-Oxoglutarate + D-alanine ⇌ D-Glutamate + Pyruvate  (cytosol)
   Genes: HMPREF1090_RS28540

2. D-Glutamate hydro-lyase (cyclizing)
   D-Glutamate ⇌ 5-Oxo-D-proline + H2O  (cytosol)
   Genes: HMPREF1090_RS12080

3. glutamate racemase, EC 5.1.1.3
   D-Glutamate ⇌ L-glutamate  (cytosol)
   Genes: WP_002586277.1 or WP_038259373.1 or HMPREF1090_RS04630 or HMPREF1090_RS04645

4. ATP:L-glutamate 1-phosphotransferase
   ATP + L-glutamate + H+ ⇌ ADP + L-Glutamyl 1-phosphate  (cytosol)
   Genes: WP_002584464.1 or WP_002583281.1 or HMPREF1090_RS21620

5. Glutamine Synthetase, EC 6.3.1.2
   ATP + L-glutamate + Ammonium → ADP + L-glutamine + H+ + phosphate  (cytosol)
   Genes: 999408.3.3712_18.peg or 999408.3.4371_19.peg

6. L-Glutamate:NADP+ oxidoreductase (transaminating), EC 1.4.1.13
   2 L-glutamate + NADP+ ⇌ 2-Oxoglutarate + L-glutamine + H+ + NADPH  (cytosol)
   Genes: (HMPREF1090_RS03840 or HMPREF1090_RS21465 or HMPREF1090_RS12580 or HMPREF1090_RS08810) and (HMPREF1090_RS09510 or HMPREF1090_RS12585 or HMPREF1090_RS28610)

7. glutamate dehydrogenase (NADP), EC 1.4.1.4
   L-glutamate + H2O + NADP+ ⇌ 2-Oxoglutarate + H+ + NADPH + Ammonium  (cytosol)
   Genes: 999408.3.5521_8.peg or 999408.3.5531.peg

8. glutamate synthase (NADH2), EC 1.4.1.13
   2-Oxoglutarate + L-glutamine + H+ + NADH → 2 L-glutamate + NAD+  (cytosol)
   Genes: 999408.3.1511_2.peg or 999408.3.3024_1.peg or 999408.3.3539_2.peg or 999408.3.4594_2.peg or 999408.3.5032_2.peg or 999408.3.5033_1.peg

9. Glutamate Decarboxylase, EC 4.1.1.15
   L-glutamate + H+ → 4-Aminobutanoate + CO2  (cytosol)
   Genes: HMPREF1090_RS10105

10. glutamate dehydrogenase (NAD), EC 1.4.1.4
   L-glutamate + H2O + NAD+ → 2-Oxoglutarate + H+ + NADH + Ammonium  (cytosol)
   Genes: 999408.3.5531.peg

Subsystem: Glutamate metabolism